The Consensus Genome-Scale Metabolic Model of Yeast (hongzhonglu/digital_cell_course): Citrate cycle (TCA cycle)
Organism: Saccharomyces cerevisiae S288C
14 reactions and 20 genes.

- acetyl-CoA + H2O + oxaloacetate → citrate + CoA + H+ in the peroxisome. citrate synthase, peroxisomal (EC 2.3.3.16), encoded by CIT2. PMID 10587442.
- citrate ⇌ cis-aconitate + H2O in the cytoplasm. citrate to cis-aconitate(3-), cytoplasmic (EC 4.2.1.3), encoded by ACO1. PMID 15975908.
- cis-aconitate + H2O ⇌ isocitrate in the cytoplasm. cis-aconitate(3-) to isocitrate (EC 4.2.1.3), encoded by ACO1. PMID 15975908.
- fumarate + H2O ⇌ (S)-malate in the cytoplasm. fumarase, cytoplasmic (EC 4.2.1.2), encoded by FUM1. PMID 11585823, 20231875.
- (S)-malate + NAD ⇌ H+ + NADH + oxaloacetate in the cytoplasm. malate dehydrogenase, cytoplasmic (EC 1.1.1.37), encoded by MDH2. PMID 11914276.
- (S)-malate + NAD ⇌ H+ + NADH + oxaloacetate in the mitochondrion. malate dehydrogenase (EC 1.1.1.37), encoded by MDH1. PMID 9175438.
- acetyl-CoA + H2O + oxaloacetate → citrate + CoA + H+ in the mitochondrion. citrate synthase (EC 2.3.3.1), encoded by CIT1 or CIT3. PMID 9140965.
- citrate ⇌ cis-aconitate + H2O in the mitochondrion. citrate to cis-aconitate(3-) (EC 4.2.1.3), encoded by ACO1. PMID 21623372.
- cis-aconitate + H2O ⇌ isocitrate in the mitochondrion. cis-aconitate(3-) to isocitrate (EC 4.2.1.3), encoded by ACO1. PMID 21623372.
- isocitrate + NAD → 2-oxoglutarate + CO2 + NADH in the mitochondrion. isocitrate dehydrogenase (NAD+) (EC 1.1.1.41), encoded by IDH1 and IDH2. PMID 1644826.
- 2-oxoglutarate + H+ + lipoamide → CO2 + S(8)-succinyldihydrolipoamide in the mitochondrion. oxoglutarate dehydrogenase (lipoamide) (EC 1.2.4.2, 1.8.1.4, 2.3.1.61), encoded by (KGD2 and LPD1 and KGD1 and KGD4) or (KGD2 and LPD1 and KGD1). PMID 10224250.
- CoA + S(8)-succinyldihydrolipoamide → dihydrolipoamide + succinyl-CoA in the mitochondrion. oxoglutarate dehydrogenase (dihydrolipoamide S-succinyltransferase) (EC 1.2.4.2, 1.8.1.4, 2.3.1.61), encoded by (KGD2 and LPD1 and KGD1 and KGD4) or (KGD2 and LPD1 and KGD1). PMID 2178788.
- isocitrate + NADP(+) → 2-oxoglutarate + CO2 + NADPH in the mitochondrion. isocitrate dehydrogenase (EC 1.1.1.42), encoded by IDP1. PMID 1989987, 8099357.
- succinate + ubiquinone-6 ⇌ fumarate + ubiquinol-6 in the mitochondrion. succinate dehydrogenase (ubiquinone-6) (EC 1.3.5.1), encoded by (SDH4 and SDH9 and SDH3 and SDH2) or (SDH4 and SDH3 and SDH1 and SDH2) or (SHH4 and SDH9 and SDH3 and SDH2). PMID 9929002.

Genes: ACO1, CIT1, CIT3, CIT2, FUM1, IDH1, IDH2, MDH1, MDH2, KGD2, LPD1, KGD1, KGD4, SDH4, SDH9, SDH3, SDH2, SDH1, SHH4, IDP1